One subsystem of AGORA2 Escherichia coli C639 08, a genome-scale metabolic model of Escherichia coli C639 08, version 2.01: 16 reactions and 35 genes.

- (S)-propane-1,2-diol => H2O + Propanal in the cytosol. S Propane 1 2 diol dehydratase (EC 4.2.1.28), encoded by (ECC63908_RS20910 or WP_001256914.1) or (ECC63908_RS20920 or WP_001090584.1) or (WP_000405036.1 or ECC63908_RS20915).
- 2-Hydroxybutyrate + NAD+ <=> 2-Oxobutanoate + H+ + NADH in the cytosol. 2-Hydroxybutyrate:NAD+ Oxidoreductase (EC 1.1.1.27), encoded by ECC63908_RS03860.
- 2-Oxobutanoate + CoA => Formate + Propanoyl-CoA in the cytosol. 2-Oxobutanoate formate lyase (EC 2.3.1.54), encoded by (ECC63908_RS14115 or ECC63908_RS23230 or ECC63908_RS22855) or ECC63908_RS23230.
- H2O + Oxaloacetate + Propanoyl-CoA => 2-methylcitrate(3-) + CoA + H+ in the cytosol. 2-Methylcitrate Synthase (EC 2.3.3.5), encoded by (ECC63908_RS10105 or WP_001285915.1) or ECC63908_RS04100.
- 2-methylcitrate(3-) => (Z)-but-2-ene-1,2,3-tricarboxylate + H2O in the cytosol. 2-methylcitrate dehydratase (EC 4.2.1.79), encoded by WP_001275896.1 or ECC63908_RS10100.
- (Z)-but-2-ene-1,2,3-tricarboxylate + H2O => (2S,3R)-3-hydroxybutane-1,2,3-tricarboxylate in the cytosol. 2-methylisocitrate dehydratase (EC 4.2.1.99), no gene assigned.
- (2S,3R)-3-hydroxybutane-1,2,3-tricarboxylate <=> Pyruvate + Succinate in the cytosol. methylisocitrate lyase (EC 4.1.3.30), encoded by WP_000052192.1 or ECC63908_RS10110.
- Malonyl-CoA + Pyruvate <=> Acetyl-CoA + Oxaloacetate in the cytosol. Malonyl CoA pyruvate carboxytransferase, encoded by ECC63908_RS14760.
- (S)-methylmalonyl-CoA(5-) + Pyruvate <=> Oxaloacetate + Propanoyl-CoA in the cytosol. S 2 Methyl 3 oxopropanoyl CoA pyruvate carboxyltransferase, encoded by ECC63908_RS14760.
- choloyl-CoA(4-) + Propanoyl-CoA <=> 3alpha,7alpha,12alpha-trihydroxy-24-oxo-5beta-cholestan-26-oyl-CoA(4-) + CoA in the cytosol. Propanoyl-CoA:acetyl-CoA C-acyltransferase, encoded by ECC63908_RS10080 or WP_001298545.1.
- phosphate + Propanoyl-CoA => CoA + Propanoyl phosphate in the cytosol. Phosphate acetyltransferase (EC 2.3.1.8), encoded by WP_000583000.1 or ECC63908_RS07210 or WP_000086709.1.
- ADP + Propanoyl phosphate <=> ATP + Propionate in the cytosol. Propionate kinase (EC 2.7.2.1), encoded by (ECC63908_RS07215 or WP_000095707.1 or ECC63908_RS23235) or (WP_001339980.1 or ECC63908_RS23235) or (ECC63908_RS23235 or WP_001339980.1).
- ATP + CoA + Propionate => ADP + phosphate + Propanoyl-CoA in the cytosol. Acetate Coenzyme A Ligase (ADP-Forming) (EC 6.2.1.13), encoded by (WP_000078225.1 or ECC63908_RS04490) and unknown gene.
- 3-hydroxypropionate + NAD+ <=> H+ + 3-oxopropanoate + NADH in the cytosol. 3-Hydroxypropionate Dehydrogenase (EC 1.1.1.59), encoded by ECC63908_RS05550.
- CoA + 3-oxopropanoate + NADP+ <=> H+ + Malonyl-CoA + NADPH in the cytosol. 3-Oxopropanoate:NADP+ oxidoreductase (decarboxylating, CoA-acetylating), encoded by WP_001289173.1 or ECC63908_RS12940 or WP_000799946.1.
- Acetoacetate + ATP + CoA => Acetoacetyl-CoA + AMP + Diphosphate in the cytosol. Acetoacetyl Coenzyme A:Acetate Coa-Transferase (EC 6.2.1.16), encoded by unknown gene and (ECC63908_RS24510 or WP_001295492.1).

Subsystem: Propanoate metabolism